# Metabolic pathways - Yersinia enterocolitica (type O:5) YE53/03 (part 8 of 9)
KEGG pathway yee01100
Organism: Yersinia enterocolitica (type O:5) YE53/03 (Prokaryotes > Bacteria > Enterobacteria > Yersinia)
Projected from a reference pathway through KEGG orthologs, so not all of it need apply to this organism.

[Further reactions]
- Undecaprenyl-diphospho-N-acetylmuramoyl-L-alanyl-D-glutamyl-meso-2,6-diaminopimeloyl-D-alanyl-D-alanine <=> Undecaprenyl-diphospho-N-acetylmuramoyl-(N-acetylglucosamine)-L-alanyl-D-glutamyl-meso-2,6-diaminopimeloyl-D-alanyl-D-alanine. Undecaprenyl-diphospho-N-acetylmuramoyl-L-alanyl-D-glutamyl-meso-2,6-diaminopimeloyl-D-alanyl-D-alanine + UDP-N-acetyl-alpha-D-glucosamine <=> Undecaprenyl-diphospho-N-acetylmuramoyl-(N-acetylglucosamine)-L-alanyl-D-glutamyl-meso-2,6-diaminopimeloyl-D-alanyl-D-alanine + UDP (R05032, EC 2.4.1.227). Catalysed by UDP-N-acetylglucosamine--N-acetylmuramyl-(pentapeptide) pyrophosphoryl-undecaprenol N-acetylglucosamine transferase: murG (YE5303_26681).
- UDP-glucose <=> D-Glucose 1-phosphate. UDP-glucose + H2O <=> UMP + D-Glucose 1-phosphate (R00287, EC 3.6.1.9). Catalysed by nucleoside triphosphate diphosphatase: YE5303_25951.
- Sucrose <=> D-Glucose + D-Fructose. Sucrose + H2O <=> D-Fructose + D-Glucose (R00801, EC 3.2.1.20, 3.2.1.26). Catalysed by alpha-glucosidase: YE5303_05371, malZ (YE5303_36351); beta-fructofuranosidase: YE5303_15151, scrB (YE5303_27771).
- alpha,alpha'-Trehalose 6-phosphate <=> D-Glucose. H2O + alpha,alpha'-Trehalose 6-phosphate <=> D-Glucose + D-Glucose 6-phosphate (R00837, EC 3.2.1.122, 3.2.1.93). Catalysed by trehalose-6-phosphate hydrolase: olgH (YE5303_01921); maltose-6'-phosphate glucosidase: aglB (YE5303_36561).
- 3-Dehydro-L-gulonate <=> 3-Dehydro-L-gulonate 6-phosphate. 3-Dehydro-L-gulonate + ATP <=> 3-Dehydro-L-gulonate 6-phosphate + ADP (R07127, EC 2.7.1.53). Catalysed by L-xylulokinase: YE5303_25091.
- L-Xylulose <=> L-Xylulose 5-phosphate. ATP + L-Xylulose <=> ADP + L-Xylulose 5-phosphate (R01901, EC 2.7.1.53). Catalysed by L-xylulokinase: YE5303_25091.
- L-Arabinose <=> L-Ribulose (R01761, EC 5.3.1.4). Catalysed by L-arabinose isomerase: araA (YE5303_18501).
- O-Succinyl-L-homoserine <=> 2-Oxobutanoate. O-Succinyl-L-homoserine + H2O <=> 2-Oxobutanoate + Succinate + Ammonia (R00999, EC 2.5.1.48). Catalysed by cystathionine gamma-synthase: metB.
- O-Succinyl-L-homoserine <=> L-Homocysteine. O-Succinyl-L-homoserine + Hydrogen sulfide <=> L-Homocysteine + Succinate (R01288, EC 2.5.1.48). Catalysed by cystathionine gamma-synthase: metB.
- Indolepyruvate <=> Indole-3-acetaldehyde. Indolepyruvate <=> Indole-3-acetaldehyde + CO2 (R01974, EC 4.1.1.74). Catalysed by indolepyruvate decarboxylase: ipdC (YE5303_09771).
- 3-Hydroxyanthranilate <=> Cinnavalininate. 2 3-Hydroxyanthranilate + 4 Oxygen <=> Cinnavalininate + 2 Superoxide + 2 Hydrogen peroxide + 2 H+ (R02670, EC 1.11.1.6). Catalysed by catalase: katA (YE5303_11641).
- Nicotinate D-ribonucleotide <=> Nicotinate. Nicotinate D-ribonucleotide + Diphosphate + ADP + Orthophosphate <=> Nicotinate + 5-Phospho-alpha-D-ribose 1-diphosphate + ATP + H2O + H+ (R01724, EC 6.3.4.21). Catalysed by nicotinate phosphoribosyltransferase: pncB (YE5303_14021).
- Nicotinate <=> Nicotinamide. Nicotinamide + H2O <=> Nicotinate + Ammonia (R01268, EC 3.5.1.19). Catalysed by nicotinamidase/pyrazinamidase: nam (YE5303_17501).
- Nicotinate D-ribonucleotide <=> Deamino-NAD+. Deamino-NAD+ + H2O <=> AMP + Nicotinate D-ribonucleotide (R03004, EC 3.6.1.22, 3.6.1.9). Catalysed by NAD+ diphosphatase: YE5303_43451; nucleoside triphosphate diphosphatase: YE5303_25951.
- Nicotinate D-ribonucleotide <=> Nicotinate D-ribonucleoside. Nicotinate D-ribonucleotide + H2O <=> Nicotinate D-ribonucleoside + Orthophosphate (R03346, EC 3.1.3.5). Catalysed by 5'-nucleotidase: nagD; 5'/3'-nucleotidase: surE; 5'-nucleotidase / UDP-sugar diphosphatase: ushA.
- Nicotinate D-ribonucleoside <=> Nicotinate. Nicotinate D-ribonucleoside + Orthophosphate <=> Nicotinate + alpha-D-Ribose 1-phosphate + H+ (R02295, EC 2.4.2.1). Catalysed by purine-nucleoside phosphorylase: xapA; purine-nucleoside phosphorylase: b4384.
- NAD+ <=> NADP+. ATP + NAD+ <=> ADP + NADP+ (R00104, EC 2.7.1.23). Catalysed by NAD+ kinase: YE5303_07571.
- NAD+ <=> NADP+. NADPH + NAD+ <=> NADP+ + NADH (R00112, EC 1.6.1.1). Catalysed by NAD(P) transhydrogenase: sth (YE5303_42171).
- NAD+ <=> Nicotinamide. NAD+ + Histone N6-acetyl-L-lysine + H2O <=> Nicotinamide + Histone-L-lysine + O-Acetyl-ADP-ribose + H+ (R10633, EC 2.3.1.286). Catalysed by NAD-dependent protein deacetylase/lipoamidase: cobB (YE5303_14981).
- NAD+ <=> Nicotinamide. NAD+ + Protein N6-acetyl-L-lysine + H2O <=> Nicotinamide + Protein lysine + O-Acetyl-ADP-ribose + H+ (R10634, EC 2.3.1.286). Catalysed by NAD-dependent protein deacetylase/lipoamidase: cobB.
- NAD+ <=> NADP+. NADPH + NAD+ + H+ <=> NADP+ + NADH + H+ (R13176, EC 7.1.1.1). Catalysed by proton-translocating NAD(P)+ transhydrogenase subunit alpha: pntA (YE5303_19241); proton-translocating NAD(P)+ transhydrogenase subunit beta: pntB (YE5303_19231).
- dGDP <=> dGTP. dGTP + Pyruvate <=> dGDP + Phosphoenolpyruvate (R01858, EC 2.7.1.40). Catalysed by pyruvate kinase: pykA, pykF.
- dGDP <=> dGMP. ATP + dGMP <=> ADP + dGDP (R02090, EC 2.7.4.8). Catalysed by guanylate kinase: gmk.
- dCDP <=> dCMP. ATP + dCMP <=> ADP + dCDP (R01665, EC 2.7.4.25). Catalysed by CMP/dCMP kinase: mssA.
- L-Galactonate <=> D-Tagaturonate. L-Galactonate + NAD+ <=> D-Tagaturonate + NADH + H+ (R12146, EC 1.1.1.414). Catalysed by L-galactonate 5-dehydrogenase: YE5303_15381.
- L-Alanine <=> D-Alanine (R00401, EC 5.1.1.1). Catalysed by alanine racemase: alr (YE5303_00881), dadB (YE5303_16951).
- Formate <=> CO2. Formate + NAD+ <=> H+ + CO2 + NADH (R00519, EC 1.17.1.9). Catalysed by formate dehydrogenase iron-sulfur subunit: fdoH (YE5303_39891); formate dehydrogenase subunit gamma: fdoI (YE5303_39881).
- L-Citrulline <=> L-Arginine. L-Arginine + H2O <=> L-Citrulline + Ammonia (R00552, EC 3.5.3.6). Catalysed by arginine deiminase: arcA (YE5303_27931).
- L-Arginine <=> D-Arginine (R00567, EC 5.1.1.10). Catalysed by amino-acid racemase: YE5303_10831.
- Indole <=> L-Tryptophan. L-Tryptophan + H2O <=> Indole + Pyruvate + Ammonia (R00673, EC 4.1.99.1). Catalysed by tryptophanase: tnaA (YE5303_26881).
- Indole <=> L-Tryptophan. L-Serine + Indole <=> L-Tryptophan + H2O (R00674, EC 4.2.1.20). Catalysed by tryptophan synthase alpha chain: trpA; tryptophan synthase beta chain: trpB.
- Pyridoxal phosphate <=> Pyridoxamine phosphate. Pyridoxamine phosphate + H2O + Oxygen <=> Pyridoxal phosphate + Ammonia + Hydrogen peroxide (R00277, EC 1.4.3.5). Catalysed by pyridoxamine 5'-phosphate oxidase: pdxH.
- Pyridoxamine phosphate <=> Pyridoxamine. ATP + Pyridoxamine <=> ADP + Pyridoxamine phosphate (R02493, EC 2.7.1.35). Catalysed by pyridoxine kinase: pdxY.
- D-Glucono-1,5-lactone <=> D-Glucose. D-Glucose + Quinone <=> D-Glucono-1,5-lactone + Hydroquinone (R00305, EC 1.1.5.9). Catalysed by glucose dehydrogenase: YE5303_08381.
- D-Gluconic acid <=> 6-Phospho-D-gluconate. ATP + D-Gluconic acid <=> ADP + 6-Phospho-D-gluconate (R01737, EC 2.7.1.12). Catalysed by gluconokinase: gntV (YE5303_11511), YE5303_38511.
- 2-Dehydro-3-deoxy-D-gluconate <=> (4S)-4,6-Dihydroxy-2,5-dioxohexanoate. 2-Dehydro-3-deoxy-D-gluconate + NAD+ <=> (4S)-4,6-Dihydroxy-2,5-dioxohexanoate + NADH + H+ (R01542, EC 1.1.1.127). Catalysed by 2-dehydro-3-deoxy-D-gluconate 5-dehydrogenase: kduD1 (YE5303_20671).
- O-Phospho-L-serine <=> L-Cysteine. O-Phospho-L-serine + Hydrogen sulfide <=> L-Cysteine + Orthophosphate (R07274, EC 2.5.1.47). Catalysed by cysteine synthase: cysK.
- Thiamine <=> Thiamin monophosphate. ATP + Thiamine <=> ADP + Thiamin monophosphate (R02134, EC 2.7.1.89). Catalysed by thiamine kinase: YE5303_14881.
- Thymine <=> Thymidine. Thymidine + Orthophosphate <=> Thymine + 2-Deoxy-D-ribose 1-phosphate (R01570, EC 2.4.2.2, 2.4.2.4). Catalysed by thymidine phosphorylase: deoA (YE5303_27581); purine/pyrimidine-nucleoside phosphorylase: YE5303_36451.
- Thymidine <=> dTMP. ATP + Thymidine <=> ADP + dTMP (R01567, EC 2.7.1.21). Catalysed by thymidine kinase: tdk (YE5303_17681).
- dTTP <=> dTMP. dTTP + H2O <=> dTMP + Diphosphate (R11323, EC 3.6.1.9, 3.6.1.-). Catalysed by nucleoside triphosphate diphosphatase: YE5303_25951; nucleoside triphosphate pyrophosphatase: yhdE.
- dTMP <=> Thymine. dTMP + H2O <=> Thymine + 2-Deoxy-D-ribose 1-phosphate (R12956, EC 3.2.2.10). Catalysed by pyrimidine/purine-5'-nucleotide nucleosidase: YE5303_05991.
- Thymidine <=> dTMP. dTMP + H2O <=> Thymidine + Orthophosphate (R01569, EC 3.1.3.5, 3.1.3.89, 3.1.3.-). Catalysed by 5'-nucleotidase: nagD; 5'/3'-nucleotidase: surE; 5'-nucleotidase: YE5303_00311, YE5303_12211; 5'-deoxynucleotidase: YE5303_11301; pyrimidine 5'-nucleotidase: YE5303_19091; 5'-nucleotidase / UDP-sugar diphosphatase: ushA.
- 7,8-Diaminononanoate <=> 8-Amino-7-(carboxyamino)nonanoate. 7,8-Diaminononanoate + CO2 <=> 8-Amino-7-(carboxyamino)nonanoate (R12933, EC 6.3.3.3). Catalysed by dethiobiotin synthetase: bioD.
- 3-Hydroxypimeloyl-CoA <=> 3-Oxopimeloyl-CoA. 3-Hydroxypimeloyl-CoA + NAD+ <=> 3-Oxopimeloyl-CoA + NADH + H+ (R05305, EC 1.1.1.35). Catalysed by 3-hydroxyacyl-CoA dehydrogenase / enoyl-CoA hydratase / 3-hydroxybutyryl-CoA epimerase: faoA; 3-hydroxyacyl-CoA dehydrogenase / enoyl-CoA hydratase / 3-hydroxybutyryl-CoA epimerase / enoyl-CoA isomerase: fadB.
- 3-Oxopimeloyl-CoA <=> Glutaryl-CoA. 3-Oxopimeloyl-CoA + CoA <=> Glutaryl-CoA + Acetyl-CoA (R05586, EC 2.3.1.16). Catalysed by acetyl-CoA acyltransferase: YE5303_10701, fadA.
- Biotin <=> Biotinyl-5'-AMP. ATP + Biotin <=> Diphosphate + Biotinyl-5'-AMP (R01074, EC 6.3.4.15). Catalysed by BirA family transcriptional regulator, biotin operon repressor / biotin---[acetyl-CoA-carboxylase] ligase: bioR (YE5303_43641).
- Biotinyl-5'-AMP <=> Holo-[carboxylase]. Biotinyl-5'-AMP + Apo-[carboxylase] <=> AMP + Holo-[carboxylase] (R05145, EC 6.3.4.15). Catalysed by BirA family transcriptional regulator, biotin operon repressor / biotin---[acetyl-CoA-carboxylase] ligase: bioR.
- Allantoate <=> (S)-Ureidoglycine. Allantoate + H2O <=> (S)-Ureidoglycine + Ammonia + CO2 (R02423, EC 3.5.3.9). Catalysed by allantoate deiminase: YE5303_36931.
- Urea <=> HCO3-. Urea + 2 H2O <=> HCO3- + 2 Ammonia (R13420, EC 3.5.1.5). Catalysed by urease subunit alpha: ureC (YE5303_06961); urease subunit beta: ureB (YE5303_06951); urease subunit gamma: ureA (YE5303_06941).
- HCO3- <=> CO2. HCO3- + H+ <=> CO2 + H2O (R10092, EC 4.2.1.1). Catalysed by carbonic anhydrase: YE5303_05461, yadF (YE5303_26241); carbonic anhydrase: cah (YE5303_12131).
- (S)-Ureidoglycine <=> Glycine. (S)-Ureidoglycine + Glyoxylate <=> Glycine + Oxalureate (R10908, EC 2.6.1.112). Catalysed by (S)-ureidoglycine---glyoxylate transaminase: YE5303_36941.
- Starch <=> Dextrin. Starch <=> Dextrin + Maltose (R02112, EC 3.2.1.1). Catalysed by alpha-amylase: amyA (YE5303_22781), malS (YE5303_40141).
- Maltodextrin <=> Maltose. Maltodextrin + H2O <=> Maltose (R11262, EC 3.2.1.1). Catalysed by alpha-amylase: amyA, malS.
- Maltose <=> D-Glucose. Maltose + H2O <=> 2 D-Glucose (R00028, EC 3.2.1.20). Catalysed by alpha-glucosidase: YE5303_05371, malZ.
- Maltose <=> D-Glucose. Amylose + n D-Glucose <=> n Maltose (R05196, EC 2.4.1.25). Catalysed by 4-alpha-glucanotransferase: malQ.
- Tetrahydrobiopterin <=> 7,8-Dihydrobiopterin. Tetrahydrobiopterin + NADP+ <=> 7,8-Dihydrobiopterin + NADPH + H+ (R11765, EC 1.5.1.3). Catalysed by dihydrofolate reductase: folA.
- O-Acetyl-L-serine <=> S-Sulfo-L-cysteine. O-Acetyl-L-serine + Thiosulfate <=> S-Sulfo-L-cysteine + Acetate (R03132, EC 2.5.1.144). Catalysed by S-sulfo-L-cysteine synthase (O-acetyl-L-serine-dependent): cysM (YE5303_09571).
- N-Acetylneuraminate <=> N-Acetyl-D-mannosamine. N-Acetylneuraminate <=> N-Acetyl-D-mannosamine + Pyruvate (R01811, EC 4.1.3.3). Catalysed by N-acetylneuraminate lyase: nanA (YE5303_09471).
- Reduced FMN <=> Prenylated FMNH2. Dimethylallyl phosphate + Reduced FMN <=> Prenylated FMNH2 + Orthophosphate (R11225, EC 2.5.1.129). Catalysed by flavin prenyltransferase: ubiX.
- L-Ribulose 5-phosphate <=> L-Ribulose. ATP + L-Ribulose <=> ADP + L-Ribulose 5-phosphate (R02439, EC 2.7.1.16). Catalysed by L-ribulokinase: araB.
- S-(Hydroxymethyl)glutathione <=> S-Formylglutathione. S-(Hydroxymethyl)glutathione + NAD+ <=> S-Formylglutathione + NADH + H+ (R06983, EC 1.1.1.284). Catalysed by S-(hydroxymethyl)glutathione dehydrogenase / alcohol dehydrogenase: YE5303_32501.
- S-Formylglutathione <=> Formate. S-Formylglutathione + H2O <=> Formate + Glutathione (R00527, EC 3.1.2.12). Catalysed by S-formylglutathione hydrolase: YE5303_32511.
- Trimethylamine <=> Trimethylamine N-oxide. Trimethylamine + 2 Ferricytochrome c + H2O <=> Trimethylamine N-oxide + 2 Ferrocytochrome c + 2 H+ (R02560, EC 1.7.2.3). Catalysed by trimethylamine-N-oxide reductase (cytochrome c): torA (YE5303_12931).
- Molybdoenzyme molybdenum cofactor <=> Guanylyl molybdenum cofactor. Molybdoenzyme molybdenum cofactor + GTP <=> Guanylyl molybdenum cofactor + Diphosphate (R11581, EC 2.7.7.77). Catalysed by molybdenum cofactor guanylyltransferase: chlB (YE5303_43341).
- Ureidoacrylate <=> Aminoacrylate. Ureidoacrylate + H2O <=> Aminoacrylate + Carbamate (R09980, EC 3.5.1.110). Catalysed by ureidoacrylate peracid hydrolase: YE5303_22871.
- 5-Oxoproline <=> L-Glutamate. ATP + 5-Oxoproline + 2 H2O <=> ADP + Orthophosphate + L-Glutamate (R00251, EC 3.5.2.9). Catalysed by 5-oxoprolinase (ATP-hydrolysing) subunit A: YE5303_33791; 5-oxoprolinase (ATP-hydrolysing) subunit B: YE5303_33811; 5-oxoprolinase (ATP-hydrolysing) subunit C: YE5303_33801.
- Propanoate <=> Propanoyl-CoA. ATP + Propanoate + CoA <=> AMP + Diphosphate + Propanoyl-CoA (R00925, EC 6.2.1.1). Catalysed by acetyl-CoA synthetase: acs.
- Propanoate <=> Propanoyl phosphate. ATP + Propanoate <=> ADP + Propanoyl phosphate (R01353, EC 2.7.2.1, 2.7.2.15). Catalysed by acetate kinase: ack; propionate kinase: pduW (YE5303_31801).
- D-Galactosamine 6-phosphate <=> D-Tagatose 6-phosphate. D-Galactosamine 6-phosphate + H2O <=> D-Tagatose 6-phosphate + Ammonia (R08365, EC 3.5.99.-). Catalysed by D-galactosamine 6-phosphate deaminase/isomerase: agaS (YE5303_21141).
- D-Tagatose 6-phosphate <=> D-Tagatose 1,6-bisphosphate. D-Tagatose 6-phosphate + ATP <=> D-Tagatose 1,6-bisphosphate + ADP (R03236, EC 2.7.1.11). Catalysed by 6-phosphofructokinase 1: pfkA.
- D-Tagatose 1,6-bisphosphate <=> D-Glyceraldehyde 3-phosphate. D-Tagatose 1,6-bisphosphate <=> Glycerone phosphate + D-Glyceraldehyde 3-phosphate (R01069, EC 4.1.2.40). Catalysed by tagatose 1,6-diphosphate aldolase GatY/KbaY: agaY (YE5303_21151); D-tagatose-1,6-bisphosphate aldolase subunit GatZ/KbaZ: YE5303_21091.
- D-Tagatose 6-phosphate <=> D-Tagatose 1,6-bisphosphate. CTP + D-Tagatose 6-phosphate <=> CDP + D-Tagatose 1,6-bisphosphate (R03237, EC 2.7.1.11). Catalysed by 6-phosphofructokinase 1: pfkA.
- D-Tagatose 6-phosphate <=> D-Tagatose 1,6-bisphosphate. UTP + D-Tagatose 6-phosphate <=> UDP + D-Tagatose 1,6-bisphosphate (R03238, EC 2.7.1.11). Catalysed by 6-phosphofructokinase 1: pfkA.
- D-Tagatose 6-phosphate <=> D-Tagatose 1,6-bisphosphate. ITP + D-Tagatose 6-phosphate <=> IDP + D-Tagatose 1,6-bisphosphate (R03239, EC 2.7.1.11). Catalysed by 6-phosphofructokinase 1: pfkA.
- myo-Inositol 4-phosphate <=> myo-Inositol. myo-Inositol 4-phosphate + H2O <=> myo-Inositol + Orthophosphate (R01186, EC 3.1.3.25). Catalysed by myo-inositol-1(or 4)-monophosphatase: suhB, YE5303_19021.
- Glycerone <=> Glycerone phosphate. Phosphoenolpyruvate + Glycerone <=> Pyruvate + Glycerone phosphate (R01012, EC 2.7.1.121). Catalysed by phosphoenolpyruvate---glycerone phosphotransferase subunit DhaK: dhaK (YE5303_27891); phosphoenolpyruvate---glycerone phosphotransferase subunit DhaL: YE5303_27881; phosphoenolpyruvate---glycerone phosphotransferase subunit DhaM: YE5303_27871.
- Glycerone <=> Glycerol. Glycerol + NAD+ <=> Glycerone + NADH + H+ (R01034, EC 1.1.1.6). Catalysed by glycerol dehydrogenase: gldA (YE5303_27901).
- Agmatine <=> N-Carbamoylputrescine. Agmatine + H2O <=> N-Carbamoylputrescine + Ammonia (R01416, EC 3.5.3.12). Catalysed by agmatine deiminase: YE5303_04381.
- N-Carbamoylputrescine <=> Putrescine. N-Carbamoylputrescine + H2O <=> Putrescine + CO2 + Ammonia (R01152, EC 3.5.1.53). Catalysed by N-carbamoylputrescine amidase: YE5303_04391.
- Putrescine <=> N-Acetylputrescine. Acetyl-CoA + Putrescine <=> CoA + N-Acetylputrescine (R01154, EC 2.3.1.57). Catalysed by diamine N-acetyltransferase: speG (YE5303_08741).
- 3,4-Dihydroxymandelaldehyde <=> 3,4-Dihydroxyphenylethyleneglycol. 3,4-Dihydroxyphenylethyleneglycol + NAD+ <=> 3,4-Dihydroxymandelaldehyde + NADH + H+ (R04880, EC 1.1.1.1). Catalysed by S-(hydroxymethyl)glutathione dehydrogenase / alcohol dehydrogenase: YE5303_32501; acetaldehyde dehydrogenase / alcohol dehydrogenase: adhE.
- Creatinine <=> N-Methylhydantoin. Creatinine + H2O <=> N-Methylhydantoin + Ammonia (R02922, EC 3.5.4.21). Catalysed by cytosine/creatinine deaminase: codA.
- L-Glutamate 5-semialdehyde <=> L-Glutamate. L-Glutamate 5-semialdehyde + NAD+ + H2O <=> L-Glutamate + NADH + H+ (R00245, EC 1.2.1.88). Catalysed by RHH-type transcriptional regulator, proline utilization regulon repressor / proline dehydrogenase / delta 1-pyrroline-5-carboxylate dehydrogenase: poaA.
- 3'-Phosphoadenylyl sulfate <=> Adenylyl sulfate. 3'-Phosphoadenylyl sulfate + H2O <=> Adenylyl sulfate + Orthophosphate (R00508, EC 3.1.3.7). Catalysed by 3'(2'), 5'-bisphosphate nucleotidase: amtA (YE5303_29351).
- D-Galactose <=> D-Tagatose (R13545, EC 5.3.1.4). Catalysed by L-arabinose isomerase: araA.
- Lactose <=> alpha-D-Glucose + D-Galactose. Lactose + H2O <=> alpha-D-Glucose + D-Galactose (R01678, EC 3.2.1.23). Catalysed by beta-galactosidase: lacZ (YE5303_03931), lacZ (YE5303_23761).
- Raffinose <=> Melibiose. Raffinose + H2O <=> Melibiose + D-Fructose (R02410, EC 3.2.1.26). Catalysed by beta-fructofuranosidase: YE5303_15151, scrB.
- Stachyose <=> D-Gal alpha 1->6D-Gal alpha 1->6D-Glucose. Stachyose + H2O <=> D-Gal alpha 1->6D-Gal alpha 1->6D-Glucose + D-Fructose (R03635, EC 3.2.1.26). Catalysed by beta-fructofuranosidase: YE5303_15151, scrB.
- sn-Glycerol 3-phosphate <=> Glycerone phosphate. sn-Glycerol 3-phosphate + NAD+ <=> Glycerone phosphate + NADH + H+ (R00842, EC 1.1.1.94). Catalysed by glycerol-3-phosphate dehydrogenase (NAD(P)+): gpsA (YE5303_42661).
- sn-Glycerol 3-phosphate <=> Glycerone phosphate. sn-Glycerol 3-phosphate + NADP+ <=> Glycerone phosphate + NADPH + H+ (R00844, EC 1.1.1.94). Catalysed by glycerol-3-phosphate dehydrogenase (NAD(P)+): gpsA.
- sn-Glycerol 3-phosphate <=> Glycerol. ATP + Glycerol <=> ADP + sn-Glycerol 3-phosphate (R00847, EC 2.7.1.30). Catalysed by glycerol kinase: YE5303_24831, glpK (YE5303_42481).
- sn-Glycerol 3-phosphate <=> Glycerone phosphate. sn-Glycerol 3-phosphate + FAD <=> Glycerone phosphate + FADH2 (R00848, EC 1.1.5.3). Catalysed by glycerol-3-phosphate dehydrogenase: glyD (YE5303_38391), glpA (YE5303_41521); glycerol-3-phosphate dehydrogenase subunit B: glpB (YE5303_41531); glycerol-3-phosphate dehydrogenase subunit C: glpC (YE5303_41541).
- sn-Glycerol 3-phosphate <=> 1-Acyl-sn-glycerol 3-phosphate. Acyl phosphate + sn-Glycerol 3-phosphate <=> 1-Acyl-sn-glycerol 3-phosphate + Orthophosphate (R12241, EC 2.3.1.275). Catalysed by acyl phosphate:glycerol-3-phosphate acyltransferase: YE5303_02821.
- 1-Organyl-2-lyso-sn-glycero-3-phosphocholine <=> 1-Radyl-2-acyl-sn-glycero-3-phosphocholine. 1-Radyl-2-acyl-sn-glycero-3-phosphocholine + H2O <=> 1-Organyl-2-lyso-sn-glycero-3-phosphocholine + Carboxylate (R07387, EC 3.1.1.4). Catalysed by phospholipase A1/A2: pldA.
- 1,2-Diacyl-sn-glycerol <=> Phosphatidate. ATP + 1,2-Diacyl-sn-glycerol <=> ADP + Phosphatidate (R02240, EC 2.7.1.107). Catalysed by diacylglycerol kinase (ATP): b4042 (YE5303_00221).
- N-Acetyl-D-glucosamine 6-phosphate <=> D-Glucosamine 6-phosphate. N-Acetyl-D-glucosamine 6-phosphate + H2O <=> D-Glucosamine 6-phosphate + Acetate (R02059, EC 3.5.1.25). Catalysed by N-acetylglucosamine-6-phosphate deacetylase: nagA (YE5303_34171).
- N-Acetyl-D-glucosamine 6-phosphate <=> N-Acetyl-D-mannosamine 6-phosphate (R02087, EC 5.1.3.9). Catalysed by N-acylglucosamine-6-phosphate 2-epimerase: YE5303_09481.
- N-Acetyl-D-glucosamine 6-phosphate <=> N-Acetylmuramic acid 6-phosphate. (R)-Lactate + N-Acetyl-D-glucosamine 6-phosphate <=> N-Acetylmuramic acid 6-phosphate + H2O (R08555, EC 4.2.1.126). Catalysed by N-acetylmuramic acid 6-phosphate etherase: YE5303_02731, YE5303_07821.
- 3-(Methylthio)propanoate <=> 1,2-Dihydroxy-5-(methylthio)pent-1-en-3-one. 1,2-Dihydroxy-5-(methylthio)pent-1-en-3-one + Oxygen <=> 3-(Methylthio)propanoate + Formate + CO (R07363, EC 1.13.11.53). Catalysed by 1,2-dihydroxy-3-keto-5-methylthiopentene dioxygenase: YE5303_36881.
- Ethylene glycol <=> Glycolaldehyde. Ethylene glycol + NAD+ <=> Glycolaldehyde + NADH + H+ (R01781, EC 1.1.1.77). Catalysed by lactaldehyde reductase: fucO (YE5303_24951).
- Phytic acid <=> Inositol 1,2,3,5,6-pentakisphosphate. Phytic acid + H2O <=> Inositol 1,2,3,5,6-pentakisphosphate + Orthophosphate (R03372, EC 3.1.3.26). Catalysed by 4-phytase / acid phosphatase: YE5303_23821.
- Globotriaosylceramide <=> Globoside. H2O + Globoside <=> N-Acetyl-D-galactosamine + Globotriaosylceramide (R05963, EC 3.2.1.52). Catalysed by hexosaminidase: chb.
- GM3 <=> GM2. GM2 + H2O <=> GM3 + N-Acetyl-D-galactosamine (R06004, EC 3.2.1.52). Catalysed by hexosaminidase: chb.
- Pectate <=> 4-(4-Deoxy-alpha-D-gluc-4-enuronosyl)-D-galacturonate. Pectate <=> 4-(4-Deoxy-alpha-D-gluc-4-enuronosyl)-D-galacturonate + Pectate (R02361, EC 4.2.2.2, 4.2.2.9). Catalysed by pectate lyase: pelY (YE5303_39231); pectate disaccharide-lyase: kdgC (YE5303_20681).
- 4-(4-Deoxy-alpha-D-gluc-4-enuronosyl)-D-galacturonate <=> 5-Dehydro-4-deoxy-D-glucuronate. 4-(4-Deoxy-alpha-D-gluc-4-enuronosyl)-D-galacturonate <=> 2 5-Dehydro-4-deoxy-D-glucuronate (R04382, EC 4.2.2.6). Catalysed by oligogalacturonide lyase: ogl (YE5303_20781).
- 5-Dehydro-4-deoxy-D-glucuronate <=> (4S)-4,6-Dihydroxy-2,5-dioxohexanoate (R04383, EC 5.3.1.17). Catalysed by 4-deoxy-L-threo-5-hexosulose-uronate ketol-isomerase: kduI (YE5303_20661).
- Digalacturonate <=> 4-Deoxy-L-threo-hex-4-enopyranuronate. Digalacturonate <=> 4-Deoxy-L-threo-hex-4-enopyranuronate + D-Galacturonate (R13198, EC 4.2.2.6). Catalysed by oligogalacturonide lyase: ogl.
- 4-Deoxy-L-threo-hex-4-enopyranuronate <=> 5-Dehydro-4-deoxy-D-glucuronate (R13196, EC 4.2.99.25). Catalysed by unsaturated pyranuronate lyase: kdgF (YE5303_20651).
- CDP-diacylglycerol <=> Phosphatidylglycerophosphate. CDP-diacylglycerol + sn-Glycerol 3-phosphate <=> CMP + Phosphatidylglycerophosphate (R01801, EC 2.7.8.5). Catalysed by CDP-diacylglycerol---glycerol-3-phosphate 3-phosphatidyltransferase: pgsA (YE5303_22721).
- Phosphatidylglycerophosphate <=> Phosphatidylglycerol. Phosphatidylglycerophosphate + H2O <=> Phosphatidylglycerol + Orthophosphate (R02029, EC 3.1.3.27). Catalysed by phosphatidylglycerophosphatase A: pgpA (YE5303_36171); phosphatidylglycerophosphatase B: pgpB (YE5303_18171).
- Cardiolipin <=> Phosphatidylglycerol. 2 Phosphatidylglycerol <=> Cardiolipin + Glycerol (R07390, EC 2.7.8.-). Catalysed by cardiolipin synthase A/B: cls (YE5303_17781).
- D-Glucose 6-phosphate <=> D-Glucose. ATP + D-Glucose <=> ADP + D-Glucose 6-phosphate (R00299, EC 2.7.1.2). Catalysed by glucokinase: glk.
- D-Glucose 6-phosphate <=> D-Fructose 6-phosphate (R00771, EC 5.3.1.9). Catalysed by glucose-6-phosphate isomerase: pgi.
- Lactosylceramide <=> Glucosylceramide. Lactosylceramide + H2O <=> Glucosylceramide + D-Galactose (R03355, EC 3.2.1.23). Catalysed by beta-galactosidase: lacZ.
- Lactosylceramide sulfate <=> Gangliotriaosylceramide-II3 sulfate. Gangliotriaosylceramide-II3 sulfate + H2O <=> Lactosylceramide sulfate + N-Acetyl-D-galactosamine (R12963, EC 3.2.1.52). Catalysed by hexosaminidase: chb.
- Glutathione <=> Cys-Gly. Glutathione + H2O <=> Cys-Gly + L-Glutamate (R00494, EC 3.4.19.13). Catalysed by gamma-glutamyltranspeptidase / glutathione hydrolase: ggt (YE5303_36331).
- Cys-Gly <=> Glycine + L-Cysteine. Cys-Gly + H2O <=> L-Cysteine + Glycine (R00899, EC 3.4.11.1, 3.4.11.2, 3.4.11.23, 3.4.13.-). Catalysed by leucyl aminopeptidase: carP (YE5303_28421); aminopeptidase N: pepN (YE5303_14031); dipeptidase D: pepD (YE5303_36641); PepB aminopeptidase: pepB (YE5303_08161).
- Glutathione <=> (5-L-Glutamyl)-L-amino acid. Glutathione + L-Amino acid <=> Cys-Gly + (5-L-Glutamyl)-L-amino acid (R01262, EC 2.3.2.2). Catalysed by gamma-glutamyltranspeptidase / glutathione hydrolase: ggt.
- Glutathione <=> R-S-Glutathione. RX + Glutathione <=> Halide + R-S-Glutathione (R03522, EC 2.5.1.18). Catalysed by glutathione S-transferase: YE5303_00931, YE5303_13111, gst (YE5303_19801), YE5303_21001.
- R-S-Glutathione <=> R-S-Cysteinylglycine. R-S-Glutathione + H2O <=> R-S-Cysteinylglycine + L-Glutamate (R03916, EC 2.3.2.2). Catalysed by gamma-glutamyltranspeptidase / glutathione hydrolase: ggt.
- R-S-Cysteinylglycine <=> S-Substituted L-cysteine. R-S-Cysteinylglycine + H2O <=> S-Substituted L-cysteine + Glycine (R04951, EC 3.4.11.1, 3.4.11.2, 3.4.11.23, 3.4.13.-). Catalysed by leucyl aminopeptidase: carP; aminopeptidase N: pepN; dipeptidase D: pepD; PepB aminopeptidase: pepB.
- Glutathione disulfide <=> Glutathione. 2 Glutathione + NADP+ <=> Glutathione disulfide + NADPH + H+ (R00115, EC 1.8.1.7). Catalysed by glutathione reductase (NADPH): gor (YE5303_38901).
- Glutathione disulfide <=> Glutathione. Hydrogen peroxide + 2 Glutathione <=> Glutathione disulfide + 2 H2O (R00274, EC 1.11.1.9). Catalysed by glutathione peroxidase: btuE (YE5303_20361).
- Glutathione disulfide <=> Glutathione. 2 Glutathione + ROOH <=> Glutathione disulfide + H2O + ROH (R12578, EC 1.11.1.27). Catalysed by glutathione-dependent peroxiredoxin: YE5303_42191.
- Tetrathionate <=> Thiosulfate. Tetrathionate + 2 e- <=> 2 Thiosulfate (R10150). Catalysed by tetrathionate reductase subunit A: ttrA (YE5303_14571); tetrathionate reductase subunit B: ttrB (YE5303_14551); tetrathionate reductase subunit C: ttrC (YE5303_14561).
- L-Fucose <=> L-Fuculose (R03163, EC 5.3.1.25, 5.3.1.3). Catalysed by L-fucose/D-arabinose isomerase: fucI (YE5303_24981).
- L-Fuculose <=> L-Fuculose 1-phosphate. ATP + L-Fuculose <=> ADP + L-Fuculose 1-phosphate (R03241, EC 2.7.1.51). Catalysed by L-fuculokinase: fucK (YE5303_24991).
- L-Fuculose 1-phosphate <=> Glycerone phosphate. L-Fuculose 1-phosphate <=> Glycerone phosphate + (S)-Lactaldehyde (R02262, EC 4.1.2.17). Catalysed by L-fuculose-phosphate aldolase: fucA.
- Peptide <=> L-Proline. Peptide + H2O <=> L-Proline + Peptide (R00135, EC 3.4.11.5). Catalysed by proline iminopeptidase: pip (YE5303_15921).
- Pyridoxal <=> Pyridoxal phosphate. Pyridoxal phosphate + H2O <=> Pyridoxal + Orthophosphate (R00173, EC 3.1.3.74). Catalysed by pyridoxal phosphatase: YE5303_33371; sugar-phosphatase / pyridoxal phosphatase: YE5303_41491.
- 4-Hydroxy-2-oxoglutarate <=> Glyoxylate. 4-Hydroxy-2-oxoglutarate <=> Pyruvate + Glyoxylate (R00470, EC 4.1.3.42). Catalysed by 2-dehydro-3-deoxyphosphogluconate aldolase / (4S)-4-hydroxy-2-oxoglutarate aldolase: kdgA.
- L-Asparagine <=> L-Aspartate. ATP + L-Aspartate + Ammonia <=> AMP + Diphosphate + L-Asparagine (R00483, EC 6.3.1.1). Catalysed by aspartate--ammonia ligase: asnA (YE5303_40691).
- L-Asparagine <=> L-Aspartate. L-Asparagine + H2O <=> L-Aspartate + Ammonia (R00485, EC 3.5.1.1). Catalysed by L-asparaginase: ansB (YE5303_13741), ansA (YE5303_17511).
- L-Asparagine <=> L-Aspartate. ATP + L-Aspartate + L-Glutamine + H2O <=> AMP + Diphosphate + L-Asparagine + L-Glutamate (R00578, EC 6.3.5.4). Catalysed by asparagine synthase (glutamine-hydrolysing): asnB (YE5303_34201).
- ITP <=> IDP. ITP + H2O <=> IDP + Orthophosphate (R00719, EC 3.6.1.73). Catalysed by inosine/xanthosine triphosphatase: YE5303_27421.
- ITP <=> IMP. ITP + H2O <=> IMP + Diphosphate (R00720, EC 3.6.1.66). Catalysed by XTP/dITP diphosphohydrolase: YE5303_04321; nucleoside triphosphate diphosphatase: YE5303_25951.
- ITP <=> IDP. ATP + IDP <=> ADP + ITP (R00722, EC 2.7.4.6). Catalysed by nucleoside-diphosphate kinase: ndk.
- Ethanol <=> Acetaldehyde. Ethanol + NADP+ <=> Acetaldehyde + NADPH + H+ (R00746, EC 1.1.1.2). Catalysed by alcohol dehydrogenase (NADP+): YE5303_02401.
- Ethanol <=> Acetaldehyde. Ethanol + NAD+ <=> Acetaldehyde + NADH + H+ (R00754, EC 1.1.1.1). Catalysed by S-(hydroxymethyl)glutathione dehydrogenase / alcohol dehydrogenase: YE5303_32501; acetaldehyde dehydrogenase / alcohol dehydrogenase: adhE.
- Maltose 6'-phosphate <=> D-Glucose 6-phosphate. H2O + Maltose 6'-phosphate <=> D-Glucose + D-Glucose 6-phosphate (R00838, EC 3.2.1.122). Catalysed by maltose-6'-phosphate glucosidase: aglB.
- Mannitol <=> D-Fructose. Mannitol + NAD+ <=> D-Fructose + NADH + H+ (R00868, EC 1.1.1.11). Catalysed by D-arabinitol 4-dehydrogenase: dalD (YE5303_19392).
- D-Ribose <=> D-Ribose 5-phosphate. ATP + D-Ribose <=> ADP + D-Ribose 5-phosphate (R01051, EC 2.7.1.15). Catalysed by ribokinase: rbsK (YE5303_40781).
- ADP-ribose <=> D-Ribose 5-phosphate. ADP-ribose + H2O <=> AMP + D-Ribose 5-phosphate (R01054, EC 3.6.1.13, 3.6.1.-). Catalysed by ADP-ribose diphosphatase: YE5303_02971; ADP compounds hydrolase: YE5303_38151.
- Butanal <=> Butanoyl-CoA. Butanal + CoA + NAD+ <=> Butanoyl-CoA + NADH + H+ (R01172, EC 1.2.1.10). Catalysed by acetaldehyde dehydrogenase / alcohol dehydrogenase: adhE.
